ecModel_batch (Yeast-Species-GEMs, ec_yHMPu5000034710_Kluyveromyces_dobzhanskii_GEM): genome-scale metabolic model of an organism that the file does not name
ecModel_batch of _yHMPu5000034710_Kluyveromyces_dobzhanskii_GEM

The model has 6312 reactions, 3081 metabolites and 1018 genes. Metabolites by compartment: cytoplasm 1147, mitochondrion 331, endoplasmic reticulum membrane 259, extracellular 252, lipid particle 202, mitochondrial membrane 145, endoplasmic reticulum 138, peroxisome 125, cell envelope 121, vacuolar membrane 86, nucleus 83, Golgi membrane 79, Golgi 61, vacuole 52.

Subsystems (reactions, genes):
- Reactions with no subsystem: 3327, 607
- Glycerophospholipid metabolism: 907, 39
- Biosynthesis of secondary metabolites: 881, 268
- Glycerolipid metabolism: 540, 28
- Exchange and demand reactions: 487, 0
- Biosynthesis of antibiotics: 376, 200
- Steroid biosynthesis: 230, 23
- Phosphatidylinositol signaling system: 214, 18
- Biosynthesis of amino acids: 199, 109
- Inositol phosphate metabolism: 185, 18
- Carbon metabolism: 154, 89
- Fatty acid metabolism: 137, 22
- Fatty acid degradation: 117, 18
- Peroxisome: 117, 21
- Purine metabolism: 95, 51
- 2-Oxocarboxylic acid metabolism: 92, 36
- Gluconeogenesis: 90, 51
- Glycolysis: 90, 51
- Terpenoid backbone biosynthesis: 84, 14
- Biosynthesis of unsaturated fatty acids: 83, 9
- Sphingolipid metabolism: 82, 15
- Pyrimidine metabolism: 70, 30
- Cysteine and methionine metabolism: 69, 37
- Pyruvate metabolism: 60, 44
- Fatty acid biosynthesis: 60, 13
- Valine, leucine and isoleucine degradation: 59, 19
- Glycine, serine and threonine metabolism: 59, 35
- Citrate cycle (TCA cycle): 52, 33
- Glyoxylate and dicarboxylate metabolism: 46, 27
- Fatty acid elongation: 45, 6
- Tyrosine metabolism: 44, 18
- Alanine, aspartate and glutamate metabolism: 43, 25
- Phenylalanine, tyrosine and tryptophan biosynthesis: 42, 18
- Arginine and proline metabolism: 41, 18
- One carbon pool by folate: 40, 20
- Arginine biosynthesis: 36, 16
- Aminoacyl-tRNA biosynthesis: 35, 36
- Valine, leucine and isoleucine biosynthesis: 34, 12
- Pantothenate and CoA biosynthesis: 33, 18
- Amino sugar and nucleotide sugar metabolism: 33, 21
- Nicotinate and nicotinamide metabolism: 32, 21
- MAPK signaling pathway - yeast: 32, 12
- Pentose phosphate pathway: 31, 21
- Starch and sucrose metabolism: 31, 32
- Phenylalanine metabolism: 30, 13
- Tryptophan metabolism: 29, 17
- Propanoate metabolism: 29, 22
- Autophagy - yeast: 28, 10
- Glutathione metabolism: 27, 24
- Lysine biosynthesis: 25, 15
- Fructose and mannose metabolism: 24, 16
- Endocytosis: 24, 2
- Oxidative phosphorylation: 21, 27
- Histidine metabolism: 20, 13
- Lysine degradation: 19, 13
- Galactose metabolism: 19, 16
- beta-Alanine metabolism: 18, 12
- Phosphonate and phosphinate metabolism: 18, 4
- Sulfur metabolism: 17, 17
- Butanoate metabolism: 17, 8
- Pentose and glucuronate interconversions: 16, 11
- Mitophagy - yeast: 16, 1
- AGE-RAGE signaling pathway in diabetic complications: 16, 1
- Biotin metabolism: 14, 8
- Porphyrin and chlorophyll metabolism: 14, 13
- Folate biosynthesis: 13, 8
- Ubiquinone and other terpenoid-quinone biosynthesis: 13, 11
- Selenocompound metabolism: 13, 14
- Thiamine metabolism: 13, 12
- Glycosylphosphatidylinositol (GPI)-anchor biosynthesis: 12, 8
- Riboflavin metabolism: 10, 11
- Phagosome: 10, 15
- ABC transporters: 10, 2
- Vitamin B6 metabolism: 9, 4
- Longevity regulating pathway - multiple species: 9, 9
- C5-Branched dibasic acid metabolism: 7, 3
- Synthesis and degradation of ketone bodies: 6, 2
- Meiosis - yeast: 5, 22
- RNA degradation: 4, 6
- Nitrogen metabolism: 4, 5
- Monobactam biosynthesis: 3, 3
- N-Glycan biosynthesis: 3, 3
- Sesquiterpenoid and triterpenoid biosynthesis: 3, 2
- Sulfur relay system: 3, 3
- Atrazine degradation: 2, 1
- Various types of N-glycan biosynthesis: 2, 7
- Other types of O-glycan biosynthesis: 2, 11
- Carbapenem biosynthesis: 2, 2
- Taurine and hypotaurine metabolism: 2, 2
- Cell cycle - yeast: 1, 4
- Mannose type O-glycan biosynthesis: 1, 5

Biomass reaction biomass pseudoreaction: 79.1968 ATP + 79.1968 H2O + lipid + protein + carbohydrate + RNA + DNA + cofactor + ion => 79.1968 ADP + biomass + 79.1968 H+ + 79.1968 phosphate